A KEGG organism pathway
Organism: Brucella melitensis ATCC 23457 (Prokaryotes > Bacteria > Alphaproteobacteria > Brucella)
Derived from the reference map by orthology, which does not show that the pathway is active here.

Interactions and regulation (reference wiring, genes placed by orthology)
* Key: -> activation, -| inhibition, => induced expression, =| repressed expression, --- binding, -+- dissociation, ..> indirect effect, -/- lost interaction, ... state change.
* Orthophosphate is linked to BMEA_A0334 [phoR] (relation type not given)
* BMEA_A0334 [phoR] -> phoB (phosphorylation)
* phoB => BMEA_A1244 [ALP]
* BMEA_A0378 [narL] => BMEA_B0300 [narG]; narH; narJ; narI
* Potassium cation is linked to BMEA_A1574 [envZ] (relation type not given)
* BMEA_A1574 [envZ] -> BMEA_A1573 [ompR] (phosphorylation)
* glnD -> BMEA_A1046 [glnB]
* BMEA_A1046 [glnB] -> BMEA_A1163 [glnL]
* BMEA_A1163 [glnL] -> ntrC (phosphorylation)
* ntrC => glnA/BMEA_B0710 [glnA]/BMEA_B0746 [glnA]
* Nitrogen is linked to BMEA_A1163 [glnL] and BMEA_A1161 [ntrY] (relation type not given)
* BMEA_A1161 [ntrY] -> BMEA_A1160 [ntrX] (phosphorylation)
* BMEA_A2154 [chvG] -> BMEA_A2153 [chvI] (phosphorylation)
* BMEA_A0616 [divJ] -> BMEA_B0585 [pleD]; BMEA_B0587 [divK] (phosphorylation)
* BMEA_B0587 [divK] -> BMEA_A0654 [pleC]
* BMEA_B0587 [divK] -| BMEA_A1079 [cckA] (indirect effect)
* BMEA_A1079 [cckA] -> BMEA_A1650 [chpT] (phosphorylation)
* BMEA_A1650 [chpT] -| BMEA_B0046 [cpdR] (phosphorylation)
* BMEA_A1650 [chpT] -> BMEA_A1651 [ctrA] (phosphorylation)
* BMEA_A0654 [pleC] -> BMEA_B0585 [pleD] (phosphorylation)
* BMEA_B0585 [pleD] is linked to 3',5'-Cyclic diGMP (relation type not given)
* BMEA_A0140 [regB] -> BMEA_A0143 [regA] (phosphorylation)
* BMEA_A0143 [regA] => BMEA_A0041 [CYC]/BMEA_B0174 [CYC]; petA; BMEA_A1598 [CYTB]; BMEA_A1597 [CYC1]; ccoN; ccoO; BMEA_A0398 [ccoQ]; ccoP; BMEA_B0484 [cydA]; cydB; BMEA_B0486 [cydX]

Genes
* BMEA_A0334: histidine kinase [K07636; EC 2.7.13.3]
* phoB (BMEA_A2204): phosphate regulon transcriptional regulatory protein PhoB [K07657]
* BMEA_A1244: Alkaline phosphatase precursor [K01077; EC 3.1.3.1]
* BMEA_A2199: Hypothetical protein, conserved [K02040]
* BMEA_A1574: integral membrane sensor signal transduction histidine kinase [K07638; EC 2.7.13.3]
* BMEA_A1573: Protein petR [K07659]
* degP (BMEA_A0649): protease Do [K04771; EC 3.4.21.107]
* degP (BMEA_A1441): protease Do [K04771; EC 3.4.21.107]
* BMEA_B0795: efflux transporter, RND family, MFP subunit [K07799]
* BMEA_B0794: probable multidrug efflux transporter protein, AcrB/AcrD/AcrF family protein [K07788]
* BMEA_B1141: Flagellin A [K02406]
* BMEA_B0129: chemotaxis motA protein [K02556]
* BMEA_A0825: cytochrome oxidase assembly [K02259; EC 1.17.99.9]
* dnaA (BMEA_A0001): chromosomal replication initiator protein DnaA [K02313]
* BMEA_B0559: Probable lysylphosphatidylglycerol synthetase [K14205; EC 2.3.2.3]
* BMEA_A2154: Sensor protein chvG [K14980; EC 2.7.13.3]
* BMEA_A2153: Transcriptional regulatory protein chvI [K14981]
* BMEA_B0169: HpcH/HpaI aldolase [K01644; EC 4.1.3.34]
* BMEA_B0860: Citrate lyase subunit beta [K01644; EC 4.1.3.34]
* BMEA_A0378: two component transcriptional regulator, LuxR family protein [K07684]
* BMEA_B0300: nitrate reductase, alpha subunit [K00370; EC 1.7.5.1, 1.7.99.-]
* narH (BMEA_B0299): nitrate reductase, beta subunit [K00371; EC 1.7.5.1, 1.7.99.-]
* narI (BMEA_B0297): respiratory nitrate reductase, gamma subunit [K00374; EC 1.7.5.1, 1.7.99.-]
* narJ (BMEA_B0298): nitrate reductase molybdenum cofactor assembly chaperone [K00373]
* glnD (BMEA_A0150): protein-P-II uridylyltransferase [K00990; EC 2.7.7.59]
* BMEA_A1046: Nitrogen regulatory protein P-II [K04751]
* BMEA_A1163: Nitrogen regulation protein ntrB [K07708; EC 2.7.13.3]
* ntrC (BMEA_A1162): nitrogen regulation protein NR(I) [K07712]
* glnA (BMEA_A1045): glutamine synthetase, type I [K01915; EC 6.3.1.2]
* BMEA_B0710: Glutamate--ammonia ligase [K01915; EC 6.3.1.2]
* BMEA_B0746: Glutamine synthetase [K01915; EC 6.3.1.2]
* BMEA_A1161: PAS domain S-box-containing protein [K13598; EC 2.7.13.3]
* BMEA_A1160: Nitrogen assimilation regulatory protein [K13599]
* BMEA_A1822: acetyl-CoA acetyltransferase [K00626; EC 2.3.1.9]
* BMEA_B0427: acetyl-CoA acetyltransferase [K00626; EC 2.3.1.9]
* BMEA_B0773: acetyl-CoA acetyltransferase [K00626; EC 2.3.1.9]
* rpoN (BMEA_A0164): RNA polymerase sigma-54 factor [K03092]
* BMEA_A0654: PAS domain S-box-containing protein [K07716; EC 2.7.13.3]
* BMEA_B0585: GGDEF domain protein [K02488; EC 2.7.7.65]
* BMEA_A0616: integral membrane sensor signal transduction histidine kinase [K11357; EC 2.7.13.3]
* BMEA_B0587: Hypothetical protein, conserved [K11443]
* BMEA_A1079: PAS domain S-box-containing protein [K13587; EC 2.7.13.3]
* BMEA_A1650: Hypothetical protein, conserved [K13588]
* BMEA_A1651: Hypothetical protein, conserved [K13584]
* BMEA_B0046: Hypothetical protein, conserved [K13589]
* BMEA_A0382: TRAP dicarboxylate transporter-DctP subunit [K11688]
* BMEA_A0380: Hypothetical protein, conserved [K11689]
* BMEA_A0381: TRAP transporter, DctM subunit [K11690]
* BMEA_A0140: Sensor histidine kinase regB [K15011; EC 2.7.13.3]
* BMEA_A0143: Photosynthetic apparatus regulatory protein regA [K15012]
* petA (BMEA_A1599): ubiquinol-cytochrome c reductase, iron-sulfur subunit [K00411; EC 7.1.1.8]
* BMEA_A1598: Cytochrome b [K00412]
* BMEA_A1597: Cytochrome c1 precursor [K00413]
* BMEA_A0041: Cytochrome c [K08738]
* BMEA_B0174: Cytochrome c2 precursor [K08738]
* ccoN (BMEA_A0400): cytochrome c oxidase, cbb3-type, subunit I [K00404; EC 7.1.1.9]
* ccoO (BMEA_A0399): cytochrome c oxidase, cbb3-type, subunit II [K00405]
* BMEA_A0398: Cbb3-type cytochrome oxidase component [K00407]
* ccoP (BMEA_A0397): cytochrome c oxidase, cbb3-type, subunit III [K00406]
* BMEA_B0484: Cytochrome d ubiquinol oxidase subunit 1 [K00425; EC 7.1.1.7]
* cydB (BMEA_B0485): cytochrome d ubiquinol oxidase, subunit II [K00426; EC 7.1.1.7]
* BMEA_B0486: cyd operon protein YbgT [K00424; EC 7.1.1.7]
* BMEA_A0984: type I secretion outer membrane protein, TolC family protein [K12340]
* BMEA_A0822: polysaccharide export protein [K01991]
* BMEA_B0395: Plectin-1 [K01991]

The pathway described above: Two-component system - Brucella melitensis ATCC 23457
KEGG pathway bmi02020
Class: Environmental Information Processing > Signal transduction
